Pathway: Metabolic pathways - Microbacterium limosum (part 2 of 6)
KEGG pathway mliy01100
Organism: Microbacterium limosum (Prokaryotes > Bacteria > Actinomycetota > Microbacterium)
Projected from a reference pathway through KEGG orthologs, so not all of it need apply to this organism.

UDP-MurNAc biosynthesis, Fru-6P => UDP-MurNAc (module M00995, complete in this genome):
Step 6: UDP-N-acetyl-3-(1-carboxyvinyl)-D-glucosamine <=> UDP-N-acetylmuramate. UDP-N-acetylmuramate + NAD+ <=> UDP-N-acetyl-3-(1-carboxyvinyl)-D-glucosamine + NADH + H+ (R03191, EC 1.3.1.98). Catalysed by UDP-N-acetylmuramate dehydrogenase: RYJ27_02820. Alternatively: UDP-N-acetylmuramate + NADP+ <=> UDP-N-acetyl-3-(1-carboxyvinyl)-D-glucosamine + NADPH + H+ (R03192, EC 1.3.1.98). Catalysed by UDP-N-acetylmuramate dehydrogenase: RYJ27_02820.

Glyoxylate cycle (module M00012, complete in this genome):
Step 1: Acetyl-CoA + Oxaloacetate <=> Citrate. Reaction R00351 (RYJ27_03540, RYJ27_01380), as in step 1 of module M00009.
Step 2: Citrate <=> cis-Aconitate. Reaction R01325 (RYJ27_06180), as in step 2 of module M00009.
Step 3: cis-Aconitate <=> Isocitrate. Reaction R01900 (RYJ27_06180), as in step 2 of module M00009.
Step 4: Isocitrate <=> Glyoxylate. Isocitrate <=> Succinate + Glyoxylate (R00479, EC 4.1.3.1). Catalysed by isocitrate/methylisocitrate lyase: aceA.
Step 5: Acetyl-CoA + Glyoxylate <=> (S)-Malate. (S)-Malate + CoA <=> Acetyl-CoA + H2O + Glyoxylate (R00472, EC 2.3.3.9). Catalysed by malate synthase: RYJ27_01720.
Step 6: (S)-Malate <=> Oxaloacetate. Reaction R00342 (RYJ27_00795), as in step 10 of module M00009.

Threonine biosynthesis, aspartate => homoserine => threonine (module M00018, complete in this genome):
Step 1: L-Aspartate <=> 4-Phospho-L-aspartate. Reaction R00480 (RYJ27_03205), as in step 1 of module M00016.
Step 2: 4-Phospho-L-aspartate <=> L-Aspartate 4-semialdehyde. Reaction R02291 (RYJ27_03210), as in step 2 of module M00016.
Step 3: L-Aspartate 4-semialdehyde <=> L-Homoserine. L-Homoserine + NAD+ <=> L-Aspartate 4-semialdehyde + NADH + H+ (R01773, EC 1.1.1.3). Catalysed by homoserine dehydrogenase: RYJ27_08285. Alternatively: L-Homoserine + NADP+ <=> L-Aspartate 4-semialdehyde + NADPH + H+ (R01775, EC 1.1.1.3). Catalysed by homoserine dehydrogenase: RYJ27_08285.
Step 4: L-Homoserine <=> O-Phospho-L-homoserine. ATP + L-Homoserine <=> ADP + O-Phospho-L-homoserine (R01771, EC 2.7.1.39). Catalysed by homoserine kinase: thrB (RYJ27_08275).
Step 5: O-Phospho-L-homoserine <=> L-Threonine. O-Phospho-L-homoserine + H2O <=> L-Threonine + Orthophosphate (R01466, EC 4.2.3.1). Catalysed by threonine synthase: thrC (RYJ27_08280).

Pyrimidine deoxyribonucleotide biosynthesis, UDP => dTTP (module M00938, complete in this genome):
Step 1: UDP <=> dUDP. Reaction R02018 (nrdE, nrdF), as in step 7 of module M00053.
Step 2: dUDP <=> dUTP. Reaction R02331 (ndk), as in step 8 of module M00053.
Step 3: dUTP <=> dUMP. dUTP + H2O <=> dUMP + Diphosphate (R02100, EC 3.6.1.23). Catalysed by dUTP diphosphatase: dut (RYJ27_06165).
Step 4: dUMP <=> dTMP. 5,10-Methylenetetrahydrofolate + dUMP + NADPH + H+ <=> Tetrahydrofolate + dTMP + NADP+ (R06613, EC 2.1.1.148). Catalysed by thymidylate synthase (FAD): thyX (RYJ27_07830).
Step 5: dTMP <=> dTDP. ATP + dTMP <=> ADP + dTDP (R02094, EC 2.7.4.9). Catalysed by dTMP kinase: tmk (RYJ27_03305).
Step 6: dTDP <=> dTTP. ATP + dTDP <=> ADP + dTTP (R02093, EC 2.7.4.6). Catalysed by nucleoside-diphosphate kinase: ndk.

Ornithine-ammonia cycle (module M00978, complete in this genome):
Step 1: Ammonia <=> L-Glutamine. ATP + L-Glutamate + Ammonia <=> ADP + Orthophosphate + L-Glutamine (R00253, EC 6.3.1.2). Catalysed by glutamine synthetase: glnA (RYJ27_05925), glnA (RYJ27_06070).
Step 2: L-Glutamine <=> Carbamoyl phosphate. 2 ATP + L-Glutamine + HCO3- + H2O <=> 2 ADP + Orthophosphate + L-Glutamate + Carbamoyl phosphate (R00575, EC 6.3.5.5). Catalysed by carbamoyl-phosphate synthase large subunit: carB (RYJ27_06490); carbamoyl-phosphate synthase small subunit: carA (RYJ27_06485).
Step 3: Carbamoyl phosphate <=> L-Citrulline. Carbamoyl phosphate + L-Ornithine <=> Orthophosphate + L-Citrulline (R01398, EC 2.1.3.3). Catalysed by ornithine carbamoyltransferase: argF (RYJ27_03885).
Step 4: L-Citrulline <=> N-(L-Arginino)succinate. ATP + L-Citrulline + L-Aspartate <=> AMP + Diphosphate + N-(L-Arginino)succinate (R01954, EC 6.3.4.5). Catalysed by argininosuccinate synthase: argG (RYJ27_00215).
Step 5: N-(L-Arginino)succinate <=> L-Arginine. N-(L-Arginino)succinate <=> Fumarate + L-Arginine (R01086, EC 4.3.2.1). Catalysed by argininosuccinate lyase: argH (RYJ27_03895).
Step 6: L-Arginine <=> CO2 + Ammonia. L-Arginine + 2 H2O <=> L-Ornithine + CO2 + 2 Ammonia (R13308, EC 3.5.3.27). Catalysed by arginine dihydrolase: RYJ27_01425.

Ornithine biosynthesis, glutamate => ornithine (module M00028, complete in this genome):
Step 1: L-Glutamate <=> N-Acetyl-L-glutamate. Acetyl-CoA + L-Glutamate <=> CoA + N-Acetyl-L-glutamate (R00259, EC 2.3.1.1). Catalysed by amino-acid N-acetyltransferase: RYJ27_01190; glutamate N-acetyltransferase / amino-acid N-acetyltransferase: argJ (RYJ27_03870).
Step 2: N-Acetyl-L-glutamate <=> N-Acetyl-L-glutamate 5-phosphate. ATP + N-Acetyl-L-glutamate <=> ADP + N-Acetyl-L-glutamate 5-phosphate (R02649, EC 2.7.2.8). Catalysed by acetylglutamate kinase: argB (RYJ27_03875).
Step 3: N-Acetyl-L-glutamate 5-phosphate <=> N-Acetyl-L-glutamate 5-semialdehyde. N-Acetyl-L-glutamate 5-semialdehyde + Orthophosphate + NADP+ <=> N-Acetyl-L-glutamate 5-phosphate + NADPH + H+ (R03443, EC 1.2.1.38). Catalysed by N-acetyl-gamma-glutamyl-phosphate reductase: argC (RYJ27_03865).
Step 4: N-Acetyl-L-glutamate 5-semialdehyde <=> N-Acetylornithine. N-Acetylornithine + 2-Oxoglutarate <=> N-Acetyl-L-glutamate 5-semialdehyde + L-Glutamate (R02283, EC 2.6.1.11). Catalysed by acetylornithine/N-succinyldiaminopimelate aminotransferase: RYJ27_03880.
Step 5: N-Acetylornithine <=> L-Ornithine. N-Acetylornithine + L-Glutamate <=> L-Ornithine + N-Acetyl-L-glutamate (R02282, EC 2.3.1.35). Catalysed by glutamate N-acetyltransferase / amino-acid N-acetyltransferase: argJ.

Guanine ribonucleotide biosynthesis, IMP => GDP,GTP (module M00050, complete in this genome):
Step 1: IMP <=> Xanthosine 5'-phosphate. IMP + NAD+ + H2O <=> Xanthosine 5'-phosphate + NADH + H+ (R01130, EC 1.1.1.205). Catalysed by IMP dehydrogenase: RYJ27_10780, guaB (RYJ27_10790).
Step 2: Xanthosine 5'-phosphate <=> GMP. ATP + Xanthosine 5'-phosphate + Ammonia <=> AMP + Diphosphate + GMP (R01230, EC 6.3.5.2). Catalysed by GMP synthase (glutamine-hydrolysing): RYJ27_04310, guaA (RYJ27_10765), RYJ27_11730. Alternatively: ATP + Xanthosine 5'-phosphate + L-Glutamine + H2O <=> AMP + Diphosphate + GMP + L-Glutamate (R01231, EC 6.3.5.2). Catalysed by GMP synthase (glutamine-hydrolysing): RYJ27_04310, guaA, RYJ27_11730.
Step 3: GMP <=> GDP. ATP + GMP <=> ADP + GDP (R00332, EC 2.7.4.8). Catalysed by guanylate kinase: gmk (RYJ27_06500).
Step 4: GDP <=> GTP. ATP + GDP <=> ADP + GTP (R00330, EC 2.7.4.6). Catalysed by nucleoside-diphosphate kinase: ndk.

Pyrimidine ribonucleotide biosynthesis, UMP => UDP/UTP,CDP/CTP (module M00052, complete in this genome):
Step 1: UMP <=> UDP. ATP + UMP <=> ADP + UDP (R00158, EC 2.7.4.22). Catalysed by uridylate kinase: pyrH (RYJ27_04965).
Step 2: UDP <=> UTP. ATP + UDP <=> ADP + UTP (R00156, EC 2.7.4.6). Catalysed by nucleoside-diphosphate kinase: ndk.
Step 3: UTP <=> CTP. ATP + UTP + Ammonia <=> ADP + Orthophosphate + CTP (R00571, EC 6.3.4.2). Catalysed by CTP synthase: RYJ27_03970. Alternatively: ATP + UTP + L-Glutamine + H2O <=> ADP + Orthophosphate + CTP + L-Glutamate (R00573, EC 6.3.4.2). Catalysed by CTP synthase: RYJ27_03970.
Step 4: CTP <=> CDP. ATP + CDP <=> ADP + CTP (R00570, EC 2.7.4.6). Catalysed by nucleoside-diphosphate kinase: ndk.

NAD biosynthesis, aspartate => quinolinate => NAD (module M00115, complete in this genome):
Step 1: L-Aspartate <=> Iminoaspartate. L-Aspartate + Oxygen <=> Iminoaspartate + Hydrogen peroxide (R00481, EC 1.4.3.16). Catalysed by L-aspartate oxidase: nadB (RYJ27_03425).
Step 2: Iminoaspartate <=> Quinolinate. Quinolinate + 2 H2O + Orthophosphate <=> Iminoaspartate + Glycerone phosphate (R04292, EC 2.5.1.72). Catalysed by quinolinate synthase: nadA (RYJ27_03430).
Step 3: Quinolinate <=> Nicotinate D-ribonucleotide. Nicotinate D-ribonucleotide + Diphosphate + CO2 <=> Quinolinate + 5-Phospho-alpha-D-ribose 1-diphosphate (R03348, EC 2.4.2.19). Catalysed by nicotinate-nucleotide pyrophosphorylase (carboxylating): nadC (RYJ27_03420).
Step 4: Nicotinate D-ribonucleotide <=> Deamino-NAD+. ATP + Nicotinate D-ribonucleotide <=> Diphosphate + Deamino-NAD+ (R03005, EC 2.7.7.18). Catalysed by nicotinate-nucleotide adenylyltransferase: nadD (RYJ27_05335).
Step 5: Deamino-NAD+ <=> NAD+. ATP + Deamino-NAD+ + L-Glutamine + H2O <=> AMP + Diphosphate + NAD+ + L-Glutamate (R00257, EC 6.3.5.1). Catalysed by NAD+ synthase (glutamine-hydrolysing): RYJ27_02120.

Coenzyme A biosynthesis, pantothenate => CoA (module M00120, complete in this genome):
Step 1: Pantothenate <=> D-4'-Phosphopantothenate. ATP + Pantothenate <=> ADP + D-4'-Phosphopantothenate (R03018, EC 2.7.1.33). Catalysed by type I pantothenate kinase: coaA (RYJ27_10880), coaA (RYJ27_11135).
Step 2: D-4'-Phosphopantothenate <=> (R)-4'-Phosphopantothenoyl-L-cysteine. CTP + D-4'-Phosphopantothenate + L-Cysteine <=> CMP + Diphosphate + (R)-4'-Phosphopantothenoyl-L-cysteine (R04231, EC 6.3.2.5). Catalysed by phosphopantothenoylcysteine decarboxylase / phosphopantothenate---cysteine ligase: coaBC (RYJ27_11140).
Step 3: (R)-4'-Phosphopantothenoyl-L-cysteine <=> Pantetheine 4'-phosphate. (R)-4'-Phosphopantothenoyl-L-cysteine <=> Pantetheine 4'-phosphate + CO2 (R03269, EC 4.1.1.36). Catalysed by phosphopantothenoylcysteine decarboxylase / phosphopantothenate---cysteine ligase: coaBC.
Step 4: Pantetheine 4'-phosphate <=> Dephospho-CoA. ATP + Pantetheine 4'-phosphate <=> Diphosphate + Dephospho-CoA (R03035, EC 2.7.7.3). Catalysed by pantetheine-phosphate adenylyltransferase: coaD (RYJ27_04755).
Step 5: Dephospho-CoA <=> CoA. ATP + Dephospho-CoA <=> ADP + CoA (R00130, EC 2.7.1.24). Catalysed by dephospho-CoA kinase: coaE (RYJ27_07070).

Adenine ribonucleotide biosynthesis, IMP => ADP,ATP (module M00049, complete in this genome):
Step 1: IMP <=> N6-(1,2-Dicarboxyethyl)-AMP. GTP + IMP + L-Aspartate <=> GDP + Orthophosphate + N6-(1,2-Dicarboxyethyl)-AMP (R01135, EC 6.3.4.4). Catalysed by adenylosuccinate synthase: RYJ27_00225.
Step 2: N6-(1,2-Dicarboxyethyl)-AMP <=> AMP. N6-(1,2-Dicarboxyethyl)-AMP <=> Fumarate + AMP (R01083, EC 4.3.2.2). Catalysed by adenylosuccinate lyase: purB.
Step 3: AMP <=> ADP. ATP + AMP <=> 2 ADP (R00127, EC 2.7.4.3). Catalysed by adenylate kinase: RYJ27_11415.
Step 4: ADP <=> ATP. ATP + NDP <=> ADP + Nucleoside triphosphate (R00331, EC 2.7.4.6). Catalysed by nucleoside-diphosphate kinase: ndk.

UDP-Glc biosynthesis, Glc => UDP-Glc (module M00549, complete in this genome):
Step 1: alpha-D-Glucose <=> alpha-D-Glucose 6-phosphate. Reaction R01786 (RYJ27_04380), as in step 1 of module M00001. Alternatively: Reaction R02189 (RYJ27_05915), as in step 1 of module M00001.
Step 2: alpha-D-Glucose 6-phosphate <=> D-Glucose 1-phosphate. D-Glucose 1-phosphate <=> alpha-D-Glucose 6-phosphate (R00959, EC 5.4.2.2). Catalysed by phosphoglucomutase: pgm (RYJ27_01510).
Step 3: D-Glucose 1-phosphate <=> UDP-glucose. UTP + D-Glucose 1-phosphate <=> Diphosphate + UDP-glucose (R00289, EC 2.7.7.9). Catalysed by UTP--glucose-1-phosphate uridylyltransferase: galU (RYJ27_10015).

Glycine cleavage system (module M00621, complete in this genome):
Step 1: Glycine + Lipoylprotein <=> [Protein]-S8-aminomethyldihydrolipoyllysine + CO2 (R03425, EC 1.4.4.2). Catalysed by glycine cleavage system P protein (glycine dehydrogenase): gcvP (RYJ27_03455).
Step 2: [Protein]-S8-aminomethyldihydrolipoyllysine + Tetrahydrofolate <=> Dihydrolipoylprotein + 5,10-Methylenetetrahydrofolate + Ammonia (R04125, EC 2.1.2.10). Catalysed by glycine cleavage system T protein (aminomethyltransferase): RYJ27_03445.
Step 3: Dihydrolipoylprotein <=> Lipoylprotein. Dihydrolipoylprotein + NAD+ <=> Lipoylprotein + NADH + H+ (R03815, EC 1.8.1.4). Catalysed by dihydrolipoyl dehydrogenase: lpdA.
Step 4: From the substrate of step 2: Glycine + Tetrahydrofolate <=> Ammonia + 5,10-Methylenetetrahydrofolate. Glycine + Tetrahydrofolate + NAD+ <=> 5,10-Methylenetetrahydrofolate + Ammonia + CO2 + NADH + H+ (R01221, EC 1.4.1.27). Catalysed by glycine cleavage system P protein (glycine dehydrogenase): gcvP; dihydrolipoyl dehydrogenase: lpdA; glycine cleavage system T protein (aminomethyltransferase): RYJ27_03445; glycine cleavage system H protein: gcvH (RYJ27_03450).

Galactose degradation, Leloir pathway, galactose => alpha-D-glucose-1P (module M00632, complete in this genome):
Step 1: D-Galactose <=> alpha-D-Galactose (R10619, EC 5.1.3.3). Catalysed by aldose 1-epimerase: RYJ27_00705, RYJ27_02755.
Step 2: alpha-D-Galactose <=> alpha-D-Galactose 1-phosphate. ATP + alpha-D-Galactose <=> ADP + alpha-D-Galactose 1-phosphate (R01092, EC 2.7.1.6). Catalysed by galactokinase: galK (RYJ27_01490).
Step 3: alpha-D-Galactose 1-phosphate + UDP-glucose <=> UDP-alpha-D-galactose + D-Glucose 1-phosphate. UDP-glucose + alpha-D-Galactose 1-phosphate <=> D-Glucose 1-phosphate + UDP-alpha-D-galactose (R00955, EC 2.7.7.12). Catalysed by UDPglucose--hexose-1-phosphate uridylyltransferase: galT (RYJ27_01495).
Step 4: UDP-alpha-D-galactose <=> UDP-glucose. UDP-glucose <=> UDP-alpha-D-galactose (R00291, EC 5.1.3.2). Catalysed by UDP-glucose 4-epimerase: galE (RYJ27_03225).

Leucine biosynthesis, 2-oxoisovalerate => 2-oxoisocaproate (module M00432, complete in this genome):
Step 1: 3-Methyl-2-oxobutanoic acid + Acetyl-CoA <=> alpha-Isopropylmalate. alpha-Isopropylmalate + CoA <=> Acetyl-CoA + 3-Methyl-2-oxobutanoic acid + H2O (R01213, EC 2.3.3.13). Catalysed by 2-isopropylmalate synthase: leuA (RYJ27_05770).
Step 2: alpha-Isopropylmalate => (2R,3S)-3-Isopropylmalate. alpha-Isopropylmalate <=> 2-Isopropylmaleate + H2O (R03968, EC 4.2.1.33). Catalysed by 3-isopropylmalate/(R)-2-methylmalate dehydratase large subunit: leuC (RYJ27_04705); 3-isopropylmalate/(R)-2-methylmalate dehydratase small subunit: leuD (RYJ27_04710). Then: (2R,3S)-3-Isopropylmalate <=> 2-Isopropylmaleate + H2O (R04001, EC 4.2.1.33). Catalysed by 3-isopropylmalate/(R)-2-methylmalate dehydratase large subunit: leuC; 3-isopropylmalate/(R)-2-methylmalate dehydratase small subunit: leuD.
Step 3: (2R,3S)-3-Isopropylmalate <=> 4-Methyl-2-oxopentanoate. (2R,3S)-3-Isopropylmalate + NAD+ <=> (2S)-2-Isopropyl-3-oxosuccinate + NADH + H+ (R04426, EC 1.1.1.85). Catalysed by 3-isopropylmalate dehydrogenase: RYJ27_07420. Then: 4-Methyl-2-oxopentanoate + CO2 <=> (2S)-2-Isopropyl-3-oxosuccinate (R01652). Non-enzymatic.

dTDP-L-Rha biosynthesis, Glc-1P => dTDP-L-Rha (module M00793, complete in this genome):
Step 1: D-Glucose 1-phosphate <=> dTDP-glucose. dTTP + D-Glucose 1-phosphate <=> Diphosphate + dTDP-glucose (R02328, EC 2.7.7.24). Catalysed by glucose-1-phosphate thymidylyltransferase: rfbA (RYJ27_08865).
Step 2: dTDP-glucose <=> dTDP-4-oxo-6-deoxy-D-glucose. dTDP-glucose <=> dTDP-4-oxo-6-deoxy-D-glucose + H2O (R06513, EC 4.2.1.46). Catalysed by dTDP-glucose 4,6-dehydratase: rfbB (RYJ27_08870).
Step 3: dTDP-4-oxo-6-deoxy-D-glucose <=> dTDP-4-dehydro-beta-L-rhamnose (R06514, EC 5.1.3.13). Catalysed by dTDP-4-dehydrorhamnose 3,5-epimerase: rfbC (RYJ27_11340); dTDP-4-dehydrorhamnose 3,5-epimerase/reductase: RYJ27_08875.
Step 4: dTDP-4-dehydro-beta-L-rhamnose <=> dTDP-L-rhamnose. dTDP-L-rhamnose + NADP+ <=> dTDP-4-dehydro-beta-L-rhamnose + NADPH + H+ (R02777, EC 1.1.1.133). Catalysed by dTDP-4-dehydrorhamnose 3,5-epimerase/reductase: RYJ27_08875.

Lipoic acid biosynthesis, plants and bacteria, octanoyl-ACP => dihydrolipoyl-E2/H (module M00881, complete in this genome):
Step 1: Octanoyl-[acp] <=> [Lipoyl-carrier protein E2]-N6-octanoyl-L-lysine. Octanoyl-[acp] + Lipoyl-carrier protein E2 <=> [Lipoyl-carrier protein E2]-N6-octanoyl-L-lysine + Acyl-carrier protein (R12427, EC 2.3.1.181). Catalysed by lipoyl(octanoyl) transferase: lipB (RYJ27_04815).
Step 2: [Lipoyl-carrier protein E2]-N6-octanoyl-L-lysine <=> Enzyme N6-(dihydrolipoyl)lysine. [Lipoyl-carrier protein E2]-N6-octanoyl-L-lysine + [Fe-S] cluster scaffold protein carrying a [4Fe-4S]2+ cluster + 2 S-Adenosyl-L-methionine + 2 Reduced [2Fe-2S] ferredoxin + 8 H+ <=> Enzyme N6-(dihydrolipoyl)lysine + [Fe-S] cluster scaffold protein + 2 Hydrogen sulfide + 4 Fe2+ + 2 L-Methionine + 2 5'-Deoxyadenosine + 2 Oxidized [2Fe-2S] ferredoxin (R12423, EC 2.8.1.8). Catalysed by lipoyl synthase: lipA (RYJ27_04810).
Step 3: From the substrate of step 1: Octanoyl-[acp] <=> [Glycine cleavage system H]-N6-octanoyl-L-lysine. Octanoyl-[acp] + Glycine cleavage system H <=> [Glycine cleavage system H]-N6-octanoyl-L-lysine + Acyl-carrier protein (R12428, EC 2.3.1.181). Catalysed by lipoyl(octanoyl) transferase: lipB.
Step 4: [Glycine cleavage system H]-N6-octanoyl-L-lysine <=> Dihydrolipoylprotein. [Glycine cleavage system H]-N6-octanoyl-L-lysine + [Fe-S] cluster scaffold protein carrying a [4Fe-4S]2+ cluster + 2 S-Adenosyl-L-methionine + 2 Reduced [2Fe-2S] ferredoxin + 8 H+ <=> Dihydrolipoylprotein + [Fe-S] cluster scaffold protein + 2 Hydrogen sulfide + 4 Fe2+ + 2 L-Methionine + 2 5'-Deoxyadenosine + 2 Oxidized [2Fe-2S] ferredoxin (R12424, EC 2.8.1.8). Catalysed by lipoyl synthase: lipA.

Thiamine salvage pathway, HMP/HET => TMP (module M00899, complete in this genome):
Step 1: 5-(2-Hydroxyethyl)-4-methylthiazole <=> 4-Methyl-5-(2-phosphooxyethyl)thiazole. ATP + 5-(2-Hydroxyethyl)-4-methylthiazole <=> ADP + 4-Methyl-5-(2-phosphooxyethyl)thiazole (R04448, EC 2.7.1.50). Catalysed by hydroxyethylthiazole kinase: thiM (RYJ27_01610).
Step 2: New starting compound: 4-Amino-5-hydroxymethyl-2-methylpyrimidine <=> 4-Amino-2-methyl-5-(phosphooxymethyl)pyrimidine. ATP + 4-Amino-5-hydroxymethyl-2-methylpyrimidine <=> ADP + 4-Amino-2-methyl-5-(phosphooxymethyl)pyrimidine (R03471, EC 2.7.1.49). Catalysed by hydroxymethylpyrimidine kinase / phosphomethylpyrimidine kinase / thiamine-phosphate diphosphorylase: RYJ27_01620.
Step 3: 4-Amino-2-methyl-5-(phosphooxymethyl)pyrimidine <=> 4-Amino-5-hydroxymethyl-2-methylpyrimidine diphosphate. ATP + 4-Amino-2-methyl-5-(phosphooxymethyl)pyrimidine <=> ADP + 4-Amino-5-hydroxymethyl-2-methylpyrimidine diphosphate (R04509, EC 2.7.4.7). Catalysed by hydroxymethylpyrimidine kinase / phosphomethylpyrimidine kinase / thiamine-phosphate diphosphorylase: RYJ27_01620.
Step 4: 4-Amino-5-hydroxymethyl-2-methylpyrimidine diphosphate + 4-Methyl-5-(2-phosphooxyethyl)thiazole <=> Thiamin monophosphate. 4-Amino-5-hydroxymethyl-2-methylpyrimidine diphosphate + 4-Methyl-5-(2-phosphooxyethyl)thiazole <=> Diphosphate + Thiamin monophosphate (R03223, EC 2.5.1.3). Catalysed by thiamine-phosphate pyrophosphorylase: thiE (RYJ27_01615); hydroxymethylpyrimidine kinase / phosphomethylpyrimidine kinase / thiamine-phosphate diphosphorylase: RYJ27_01620.

Serine biosynthesis, glycerate-3P => serine (module M00020, complete in this genome):
Step 1: 3-Phospho-D-glycerate <=> 3-Phosphonooxypyruvate. 3-Phospho-D-glycerate + NAD+ <=> 3-Phosphonooxypyruvate + NADH + H+ (R01513, EC 1.1.1.95). Catalysed by D-3-phosphoglycerate dehydrogenase / 2-oxoglutarate reductase: serA (RYJ27_07435).
Step 2: 3-Phosphonooxypyruvate <=> O-Phospho-L-serine. O-Phospho-L-serine + 2-Oxoglutarate <=> 3-Phosphonooxypyruvate + L-Glutamate (R04173, EC 2.6.1.52). Catalysed by phosphoserine aminotransferase: serC (RYJ27_10150).
Step 3: O-Phospho-L-serine <=> L-Serine. O-Phospho-L-serine + H2O <=> L-Serine + Orthophosphate (R00582, EC 3.1.3.3). Catalysed by phosphoserine phosphatase: serB (RYJ27_06895).

C10-C20 isoprenoid biosynthesis, bacteria (module M00364, complete in this genome):
Step 1: Dimethylallyl diphosphate + Isopentenyl diphosphate <=> Geranyl diphosphate. Dimethylallyl diphosphate + Isopentenyl diphosphate <=> Diphosphate + Geranyl diphosphate (R01658, EC 2.5.1.1). Catalysed by geranylgeranyl diphosphate synthase, type I: RYJ27_04410; geranylgeranyl diphosphate synthase, type II: RYJ27_03705.
Step 2: Geranyl diphosphate + Isopentenyl diphosphate <=> trans,trans-Farnesyl diphosphate. Geranyl diphosphate + Isopentenyl diphosphate <=> Diphosphate + trans,trans-Farnesyl diphosphate (R02003, EC 2.5.1.10). Catalysed by geranylgeranyl diphosphate synthase, type I: RYJ27_04410; geranylgeranyl diphosphate synthase, type II: RYJ27_03705.
Step 3: trans,trans-Farnesyl diphosphate + Isopentenyl diphosphate <=> Geranylgeranyl diphosphate. trans,trans-Farnesyl diphosphate + Isopentenyl diphosphate <=> Diphosphate + Geranylgeranyl diphosphate (R02061, EC 2.5.1.29). Catalysed by geranylgeranyl diphosphate synthase, type I: RYJ27_04410; geranylgeranyl diphosphate synthase, type II: RYJ27_03705.

Proline biosynthesis, glutamate => proline (module M00015, complete in this genome):
Step 1: L-Glutamate <=> L-Glutamyl 5-phosphate. ATP + L-Glutamate <=> ADP + L-Glutamyl 5-phosphate (R00239, EC 2.7.2.11). Catalysed by glutamate 5-kinase: proB (RYJ27_05320).
Step 2: L-Glutamyl 5-phosphate <=> L-Glutamate 5-semialdehyde. L-Glutamate 5-semialdehyde + Orthophosphate + NADP+ <=> L-Glutamyl 5-phosphate + NADPH + H+ (R03313, EC 1.2.1.41). Catalysed by glutamate-5-semialdehyde dehydrogenase: RYJ27_05325.
Step 3: L-Glutamate 5-semialdehyde <=> (S)-1-Pyrroline-5-carboxylate. L-Glutamate 5-semialdehyde <=> (S)-1-Pyrroline-5-carboxylate + H2O (R03314). Non-enzymatic.
Step 4: (S)-1-Pyrroline-5-carboxylate <=> L-Proline. L-Proline + NADP+ <=> (S)-1-Pyrroline-5-carboxylate + NADPH + H+ (R01251, EC 1.5.1.2). Catalysed by pyrroline-5-carboxylate reductase: proC (RYJ27_02145).

GDP-Man biosynthesis, Fru-6P => GDP-Man (module M01000, complete in this genome):
Step 1: D-Fructose 6-phosphate <=> D-Mannose 6-phosphate. D-Mannose 6-phosphate <=> D-Fructose 6-phosphate (R00772, EC 5.3.1.8). Catalysed by mannose-6-phosphate isomerase: manA (RYJ27_08740).
Step 2: D-Mannose 6-phosphate <=> D-Mannose 1-phosphate (R01818, EC 5.4.2.8). Catalysed by phosphomannomutase: RYJ27_09005.
Step 3: D-Mannose 1-phosphate <=> GDP-mannose. GTP + D-Mannose 1-phosphate <=> Diphosphate + GDP-mannose (R00885, EC 2.7.7.13). Catalysed by mannose-1-phosphate guanylyltransferase: RYJ27_09115.

Cysteine biosynthesis, serine => cysteine (module M00021, complete in this genome):
Step 1: L-Serine <=> O-Acetyl-L-serine. L-Serine + Acetyl-CoA <=> O-Acetyl-L-serine + CoA (R00586, EC 2.3.1.30). Catalysed by serine O-acetyltransferase: epsC (RYJ27_08240).
Step 2: O-Acetyl-L-serine + Hydrogen sulfide <=> L-Cysteine. O-Acetyl-L-serine + Hydrogen sulfide <=> L-Cysteine + Acetate (R00897, EC 2.5.1.47). Catalysed by cysteine synthase: cysK (RYJ27_08235).

Phosphate acetyltransferase-acetate kinase pathway, acetyl-CoA => acetate (module M00579, complete in this genome):
Step 1: Acetyl-CoA <=> Acetyl phosphate. Acetyl-CoA + Orthophosphate <=> CoA + Acetyl phosphate (R00230, EC 2.3.1.8). Catalysed by phosphate acetyltransferase: pta (RYJ27_03155).
Step 2: Acetyl phosphate <=> Acetate. ATP + Acetate <=> ADP + Acetyl phosphate (R00315, EC 2.7.2.1). Catalysed by acetate kinase: RYJ27_03165.

Proline degradation, proline => glutamate (module M00970, complete in this genome):
Step 1: L-Proline <=> (S)-1-Pyrroline-5-carboxylate. L-Proline + Quinone <=> (S)-1-Pyrroline-5-carboxylate + Hydroquinone (R01253, EC 1.5.5.2). Catalysed by RHH-type transcriptional regulator, proline utilization regulon repressor / proline dehydrogenase / delta 1-pyrroline-5-carboxylate dehydrogenase: RYJ27_01420, RYJ27_12130.
Step 2: (S)-1-Pyrroline-5-carboxylate <=> L-Glutamate 5-semialdehyde. L-Glutamate 5-semialdehyde <=> (S)-1-Pyrroline-5-carboxylate + H2O (R03314). Non-enzymatic.
Step 3: L-Glutamate 5-semialdehyde <=> L-Glutamate. L-Glutamate 5-semialdehyde + NADP+ + H2O <=> L-Glutamate + NADPH + H+ (R13148, EC 1.2.1.88). Catalysed by RHH-type transcriptional regulator, proline utilization regulon repressor / proline dehydrogenase / delta 1-pyrroline-5-carboxylate dehydrogenase: RYJ27_01420, RYJ27_12130.

GDP-L-Fuc biosynthesis, GDP-Man => GDP-L-Fuc (module M01016, complete in this genome):
Step 1: GDP-mannose <=> GDP-4-dehydro-6-deoxy-D-mannose. GDP-mannose <=> GDP-4-dehydro-6-deoxy-D-mannose + H2O (R00888, EC 4.2.1.47). Catalysed by GDPmannose 4,6-dehydratase: gmd (RYJ27_01890).
Step 2: GDP-4-dehydro-6-deoxy-D-mannose <=> GDP-L-fucose. GDP-L-fucose + NADP+ <=> GDP-4-dehydro-6-deoxy-D-mannose + NADPH + H+ (R05692, EC 1.1.1.271). Catalysed by GDP-L-fucose synthase: RYJ27_01885.

beta-Oxidation (module M00087, partly present):
Step 1: Palmitoyl-CoA <=> trans-Hexadec-2-enoyl-CoA. Palmitoyl-CoA + FAD <=> trans-Hexadec-2-enoyl-CoA + FADH2 (R01279, EC 1.3.3.6). Catalysed by acyl-CoA oxidase: RYJ27_00765.
Step 2: trans-Hexadec-2-enoyl-CoA <=> (S)-3-Hydroxyhexadecanoyl-CoA. Reaction R04738. No gene is listed for this step.
Step 3: (S)-3-Hydroxyhexadecanoyl-CoA <=> 3-Oxopalmitoyl-CoA. Reaction R04737. No gene is listed for this step.
Step 4: 3-Oxopalmitoyl-CoA <=> Tetradecanoyl-CoA + Acetyl-CoA. Tetradecanoyl-CoA + Acetyl-CoA <=> CoA + 3-Oxopalmitoyl-CoA (R03991, EC 2.3.1.16). Catalysed by acetyl-CoA acyltransferase: RYJ27_01385, RYJ27_06195.
Step 5: Tetradecanoyl-CoA <=> trans-Tetradec-2-enoyl-CoA. Tetradecanoyl-CoA + FAD <=> trans-Tetradec-2-enoyl-CoA + FADH2 (R03990, EC 1.3.3.6). Catalysed by acyl-CoA oxidase: RYJ27_00765.
Step 6: trans-Tetradec-2-enoyl-CoA <=> (S)-3-Hydroxytetradecanoyl-CoA. Reaction R04740. No gene is listed for this step.
Step 7: (S)-3-Hydroxytetradecanoyl-CoA <=> 3-Oxotetradecanoyl-CoA. Reaction R04739. No gene is listed for this step.
Step 8: 3-Oxotetradecanoyl-CoA <=> Lauroyl-CoA + Acetyl-CoA. Lauroyl-CoA + Acetyl-CoA <=> CoA + 3-Oxotetradecanoyl-CoA (R03858, EC 2.3.1.16). Catalysed by acetyl-CoA acyltransferase: RYJ27_01385, RYJ27_06195.
Step 9: Lauroyl-CoA <=> 2-trans-Dodecenoyl-CoA. Lauroyl-CoA + FAD <=> 2-trans-Dodecenoyl-CoA + FADH2 (R03857, EC 1.3.3.6). Catalysed by acyl-CoA oxidase: RYJ27_00765.
Step 10: 2-trans-Dodecenoyl-CoA <=> (S)-3-Hydroxydodecanoyl-CoA. Reaction R04170. No gene is listed for this step.
Step 11: (S)-3-Hydroxydodecanoyl-CoA <=> 3-Oxododecanoyl-CoA. Reaction R04741. No gene is listed for this step.
Step 12: 3-Oxododecanoyl-CoA <=> Decanoyl-CoA + Acetyl-CoA. Decanoyl-CoA + Acetyl-CoA <=> CoA + 3-Oxododecanoyl-CoA (R04742, EC 2.3.1.16). Catalysed by acetyl-CoA acyltransferase: RYJ27_01385, RYJ27_06195.
Step 13: Decanoyl-CoA <=> trans-Dec-2-enoyl-CoA. Decanoyl-CoA + FAD <=> trans-Dec-2-enoyl-CoA + FADH2 (R04754, EC 1.3.3.6). Catalysed by acyl-CoA oxidase: RYJ27_00765.
Step 14: trans-Dec-2-enoyl-CoA <=> (S)-Hydroxydecanoyl-CoA. Reaction R04744. No gene is listed for this step.
Step 15: (S)-Hydroxydecanoyl-CoA <=> 3-Oxodecanoyl-CoA. Reaction R04743. No gene is listed for this step.
Step 16: 3-Oxodecanoyl-CoA <=> Octanoyl-CoA + Acetyl-CoA. Octanoyl-CoA + Acetyl-CoA <=> CoA + 3-Oxodecanoyl-CoA (R03778, EC 2.3.1.16). Catalysed by acetyl-CoA acyltransferase: RYJ27_01385, RYJ27_06195.
Step 17: Octanoyl-CoA <=> trans-Oct-2-enoyl-CoA. Octanoyl-CoA + FAD <=> trans-Oct-2-enoyl-CoA + FADH2 (R03777, EC 1.3.3.6). Catalysed by acyl-CoA oxidase: RYJ27_00765.
Step 18: trans-Oct-2-enoyl-CoA <=> (S)-3-Hydroxyoctanoyl-CoA. Reaction R04746. No gene is listed for this step.
Step 19: (S)-3-Hydroxyoctanoyl-CoA <=> 3-Oxooctanoyl-CoA. Reaction R04745. No gene is listed for this step.
Step 20: 3-Oxooctanoyl-CoA <=> Hexanoyl-CoA + Acetyl-CoA. Hexanoyl-CoA + Acetyl-CoA <=> CoA + 3-Oxooctanoyl-CoA (R04747, EC 2.3.1.16). Catalysed by acetyl-CoA acyltransferase: RYJ27_01385, RYJ27_06195.
Step 21: Hexanoyl-CoA <=> trans-Hex-2-enoyl-CoA. Hexanoyl-CoA + FAD <=> trans-Hex-2-enoyl-CoA + FADH2 (R04751, EC 1.3.3.6). Catalysed by acyl-CoA oxidase: RYJ27_00765.
Step 22: trans-Hex-2-enoyl-CoA <=> (S)-Hydroxyhexanoyl-CoA. Reaction R04749. No gene is listed for this step.
Step 23: (S)-Hydroxyhexanoyl-CoA <=> 3-Oxohexanoyl-CoA. Reaction R04748. No gene is listed for this step.
Step 24: 3-Oxohexanoyl-CoA <=> Butanoyl-CoA + Acetyl-CoA. Acetyl-CoA + Butanoyl-CoA <=> CoA + 3-Oxohexanoyl-CoA (R01177, EC 2.3.1.16). Catalysed by acetyl-CoA acyltransferase: RYJ27_01385, RYJ27_06195.
Step 25: Butanoyl-CoA <=> Crotonoyl-CoA. Butanoyl-CoA + FAD <=> FADH2 + Crotonoyl-CoA (R01175, EC 1.3.3.6). Catalysed by acyl-CoA oxidase: RYJ27_00765.
Step 26: Crotonoyl-CoA <=> (S)-3-Hydroxybutanoyl-CoA. Reaction R03026. No gene is listed for this step.
Step 27: (S)-3-Hydroxybutanoyl-CoA <=> Acetoacetyl-CoA. Reaction R01975. No gene is listed for this step.
Step 28: Acetoacetyl-CoA <=> Acetyl-CoA. 2 Acetyl-CoA <=> CoA + Acetoacetyl-CoA (R00238, EC 2.3.1.16). Catalysed by acetyl-CoA acyltransferase: RYJ27_01385, RYJ27_06195.

Reductive citrate cycle (Arnon-Buchanan cycle) (module M00173, partly present):
Step 1: Acetyl-CoA <=> Pyruvate. Reaction R01196 or R10866. No gene is listed for this step.
Step 2: Pyruvate <=> Phosphoenolpyruvate. ATP + Pyruvate + H2O <=> AMP + Phosphoenolpyruvate + Orthophosphate (R00199, EC 2.7.9.2). Catalysed by pyruvate, water dikinase: RYJ27_00255.
Step 3: Phosphoenolpyruvate <=> Oxaloacetate. Orthophosphate + Oxaloacetate <=> H2O + Phosphoenolpyruvate + CO2 (R00345, EC 4.1.1.31). Catalysed by phosphoenolpyruvate carboxylase: RYJ27_09550.
  Alternative to steps 2-3: Pyruvate <=> Oxaloacetate. ATP + Pyruvate + HCO3- <=> ADP + Orthophosphate + Oxaloacetate (R00344, EC 6.4.1.1). Catalysed by pyruvate carboxylase: RYJ27_04360.
Step 4: Oxaloacetate <=> (S)-Malate. Reaction R00342 (RYJ27_00795), as in step 10 of module M00009.
Step 5: (S)-Malate <=> Fumarate. Reaction R01082 (RYJ27_09435), as in step 9 of module M00009.
Step 6: Fumarate <=> Succinate. Reaction R02164 (sdhA, RYJ27_09135, sdhC, RYJ27_09125), as in step 8 of module M00009.
Step 7: Succinate <=> Succinyl-CoA. Reaction R00405 (sucD, sucC), as in step 7 of module M00009.
Step 8: Succinyl-CoA <=> 2-Oxoglutarate. Reaction R01197. No gene is listed for this step.
Step 9: 2-Oxoglutarate <=> Isocitrate. Reaction R00267 (RYJ27_10615), as in step 3 of module M00009.
Step 10: Isocitrate <=> cis-Aconitate. Reaction R01900 (RYJ27_06180), as in step 2 of module M00009.
Step 11: cis-Aconitate <=> Citrate. Reaction R01325 (RYJ27_06180), as in step 2 of module M00009.
Step 12: Citrate <=> (3S)-Citryl-CoA. Reaction R01322. No gene is listed for this step.
Step 13: (3S)-Citryl-CoA <=> Oxaloacetate + Acetyl-CoA. Reaction R00354. No gene is listed for this step.

Tetrahydrofolate biosynthesis, GTP => THF (module M00126, partly present):
Step 1: GTP <=> Formamidopyrimidine nucleoside triphosphate. GTP + H2O <=> Formamidopyrimidine nucleoside triphosphate (R00428, EC 3.5.4.16). Catalysed by GTP cyclohydrolase IA: folE (RYJ27_01115).
Step 2: Formamidopyrimidine nucleoside triphosphate <=> 2,5-Diaminopyrimidine nucleoside triphosphate. Formamidopyrimidine nucleoside triphosphate + H2O <=> 2,5-Diaminopyrimidine nucleoside triphosphate + Formate (R05046, EC 3.5.4.16). Catalysed by GTP cyclohydrolase IA: folE.
Step 3: 2,5-Diaminopyrimidine nucleoside triphosphate <=> 2,5-Diamino-6-(5'-triphosphoryl-3',4'-trihydroxy-2'-oxopentyl)-amino-4-oxopyrimidine (R05048, EC 3.5.4.16). Catalysed by GTP cyclohydrolase IA: folE.
Step 4: 2,5-Diamino-6-(5'-triphosphoryl-3',4'-trihydroxy-2'-oxopentyl)-amino-4-oxopyrimidine <=> 7,8-Dihydroneopterin 3'-triphosphate. 7,8-Dihydroneopterin 3'-triphosphate + H2O <=> 2,5-Diamino-6-(5'-triphosphoryl-3',4'-trihydroxy-2'-oxopentyl)-amino-4-oxopyrimidine (R04639, EC 3.5.4.16). Catalysed by GTP cyclohydrolase IA: folE.
Step 5: 7,8-Dihydroneopterin 3'-triphosphate <=> Dihydroneopterin phosphate. Reaction R04638. No gene is listed for this step.
Step 6: Dihydroneopterin phosphate <=> 7,8-Dihydroneopterin. Reaction R04621. No gene is listed for this step.
Step 7: 7,8-Dihydroneopterin <=> 6-(Hydroxymethyl)-7,8-dihydropterin. 7,8-Dihydroneopterin <=> Glycolaldehyde + 6-(Hydroxymethyl)-7,8-dihydropterin (R03504, EC 4.1.2.25). Catalysed by 7,8-dihydroneopterin aldolase/epimerase/oxygenase: folB (RYJ27_01125).
Step 8: 6-(Hydroxymethyl)-7,8-dihydropterin <=> 6-Hydroxymethyl-7,8-dihydropterin diphosphate. ATP + 6-(Hydroxymethyl)-7,8-dihydropterin <=> AMP + 6-Hydroxymethyl-7,8-dihydropterin diphosphate (R03503, EC 2.7.6.3). Catalysed by 2-amino-4-hydroxy-6-hydroxymethyldihydropteridine diphosphokinase: folK (RYJ27_01130).
Step 9: From the product of step 7: 6-(Hydroxymethyl)-7,8-dihydropterin <=> Dihydropteroate. 6-(Hydroxymethyl)-7,8-dihydropterin + 4-Aminobenzoate <=> Dihydropteroate + H2O (R03066, EC 2.5.1.15). Catalysed by dihydropteroate synthase: folP (RYJ27_01120).
Step 10: From the product of step 8: 6-Hydroxymethyl-7,8-dihydropterin diphosphate <=> Dihydropteroate. 6-Hydroxymethyl-7,8-dihydropterin diphosphate + 4-Aminobenzoate <=> Diphosphate + Dihydropteroate (R03067, EC 2.5.1.15). Catalysed by dihydropteroate synthase: folP.
Step 11: Dihydropteroate <=> Dihydrofolate. ATP + Dihydropteroate + L-Glutamate <=> ADP + Orthophosphate + Dihydrofolate (R02237, EC 6.3.2.12, 6.3.2.17). Catalysed by dihydrofolate synthase / folylpolyglutamate synthase: RYJ27_05275.
Step 12: Dihydrofolate <=> Tetrahydrofolate. Reaction R00936 or R00939. No gene is listed for this step.
